One subsystem of 2014_07_24_model (marichards/methanococcus), a genome-scale metabolic model of Methanococcus maripaludis S2: 3 reactions and 3 genes.
The model file names no subsystems; reactions are grouped by the subsystem or pathway that their identifiers have in BiGG, VMH, KEGG or MetaCyc, so a group may be only a fragment of its pathway.

1. O-Phospho-4-hydroxy-L-threonine phospho-lyase (adding water), EC 4.2.3.1
   H2O + 4-Phosphonooxy-threonine → H + Phosphate + 4-Hydroxy-L-threonine  (cytosol)
   Genes: 267377.1.peg.135

2. rxn05144
   L-Glutamine + Glyceraldehyde3-phosphate + D-Ribulose5-phosphate → 2 H + 3 H2O + Phosphate + L-Glutamate + Pyridoxal_phosphate  (cytosol)
   Genes: 267377.1.peg.103 or 267377.1.peg.1656

3. rxn05116
   H + 2-Amino-3-oxo-4-phosphonooxybutyrate → CO2 + 3-Amino-2-oxopropyl_phosphate  (cytosol)

Genes: 267377.1.peg.135, 267377.1.peg.103, 267377.1.peg.1656

Subsystem: Vitamin B6 metabolism